Enterobacter-Hormaechei (paromita98/RECONSTRUCTION-OF-GENOME-SCALE-METABOLIC-MODEL): trehalose degradation IV
Organism: Enterobacter hormaechei
7 reactions and 2 genes.

1. alpha,alpha-Trehalose:orthophosphate beta-D-glucosyltransferase (rxn01966_c0), EC 2.4.1.64
   Phosphate + TRHL → D-Glucose + beta-D-Glucose 1-phosphate  (cytosol)
   Genes: NZ_CP035385_1_2578997_2576742
   KEGG R02727, R06053; MetaNetX MNXR107696

2. ATP:D-glucose 6-phosphotransferase (rxn00216_c0), EC 2.7.1.1, 2.7.1.2
   D-Glucose + ATP → H+ + ADP + D-glucose-6-phosphate  (cytosol)
   Genes: NZ_CP035385_1_3350915_3349953
   KEGG R00299; MetaNetX MNXR100612

3. beta-D-Glucose 1-phosphate 1,6-phosphomutase (rxn01967_c0), EC 5.4.2.6
   beta-D-Glucose 1-phosphate ⇌ beta-D-Glucose 6-phosphate  (cytosol)
   KEGG R02728; MetaNetX MNXR102549

4. alpha,alpha-Trehalose:orthophosphate beta-D-glucosyltransferase (rxn15359_c0), EC 2.4.1.64
   Phosphate + TRHL → beta-D-Glucose + beta-D-Glucose 1-phosphate  (cytosol)
   Genes: NZ_CP035385_1_2578997_2576742

5. ATP:beta-D-glucose 6-phosphotransferase (rxn01169_c0), EC 2.7.1.1, 2.7.1.2
   beta-D-Glucose + ATP → H+ + ADP + beta-D-Glucose 6-phosphate  (cytosol)
   Genes: NZ_CP035385_1_3350915_3349953
   KEGG R01600; MetaNetX MNXR107081

6. alpha,alpha-Trehalose:orthophosphate beta-D-glucosyltransferase (rxn15360_c0), EC 2.4.1.64
   Phosphate + TRHL → beta-D-Glucose 1-phosphate + ALPHA-D-GLUCOSE  (cytosol)
   Genes: NZ_CP035385_1_2578997_2576742

7. ATP:alpha-D-glucose 6-phosphotransferase (rxn15249_c0), EC 2.7.1.1, 2.7.1.2
   ATP + ALPHA-D-GLUCOSE → H+ + ADP + 6-O-phosphonato-alpha-D-glucopyranose  (cytosol)
   Genes: NZ_CP035385_1_3350915_3349953

Genes: NZ_CP035385_1_3350915_3349953, NZ_CP035385_1_2578997_2576742